De Novo Triacylglycerol Biosynthesis TG(16:1(9Z)/18:1(9Z)/22:4(7Z,10Z,13Z,16Z)) (SMP0065560, PW066570)

Organism: Mus musculus
Category: Metabolic

Reactions and transport
1. NADH + Dihydroxyacetone phosphate + Hydrogen Ion => NAD + Glycerol 3-phosphate; catalysed by Glycerol-3-phosphate dehydrogenase [NAD(+)], cytoplasmic (Gpd1)
2. Palmitoleyl-CoA + Glycerol 3-phosphate => Coenzyme A + LPA(16:1(9Z)/0:0); catalysed by Glycerol-3-phosphate acyltransferase 1, mitochondrial (Gpam)
3. Transport: LPA(16:1(9Z)/0:0) [Mitochondrial Outer Membrane] => LPA(16:1(9Z)/0:0) [Endoplasmic Reticulum Membrane]
4. LPA(16:1(9Z)/0:0) + Oleoyl-CoA => Coenzyme A + PA(16:1(9Z)/18:1(9Z)); catalysed by 1-acyl-sn-glycerol-3-phosphate acyltransferase beta (Agpat2)
5. PA(16:1(9Z)/18:1(9Z)) + Water => DG(16:1(9Z)/18:1(9Z)/0:0) + Phosphate; catalysed by Phosphatidate phosphatase LPIN1 (Lpin1)
6. DG(16:1(9Z)/18:1(9Z)/0:0) + Adrenoyl-CoA => Coenzyme A + TG(16:1(9Z)/18:1(9Z)/22:4(7Z,10Z,13Z,16Z)); catalysed by Diacylglycerol O-acyltransferase 1 (Dgat1)

Linked pathways
Glycolysis via Dihydroxyacetone phosphate

Proteins
Diacylglycerol O-acyltransferase 1 (Dgat1, Q9Z2A7); Glycerol-3-phosphate acyltransferase 1, mitochondrial (Gpam, Q61586); Phosphatidate phosphatase LPIN1 (Lpin1, Q91ZP3); 1-acyl-sn-glycerol-3-phosphate acyltransferase beta (Agpat2, Q8K3K7); Glycerol-3-phosphate dehydrogenase [NAD(+)], cytoplasmic (Gpd1, P13707)

Metabolites
Adrenoyl-CoA; Coenzyme A; DG(16:1(9Z)/18:1(9Z)/0:0); Dihydroxyacetone phosphate; Glycerol 3-phosphate; Hydrogen Ion; LPA(16:1(9Z)/0:0); NAD; NADH; Oleoyl-CoA; PA(16:1(9Z)/18:1(9Z)); Palmitoleyl-CoA; Phosphate; TG(16:1(9Z)/18:1(9Z)/22:4(7Z,10Z,13Z,16Z)); Water

Summary
A triglyceride (TG, triacylglycerol, TAG, or triacylglyceride) is an ester derived from glycerol and three fatty acids. Triglycerides are the main constituents of body fat in humans and other animals, as well as vegetable fat. They are also present in the blood to enable the bidirectional transference of adipose fat and blood glucose from the liver, and are a major component of human skin oils (Wikipedia). De novo biosynthesis of triglycerides is also known as the phosphatidic acid pathway, and it is mainly associated with the liver and adipose tissue. All membrane-localized enzymes are coloured dark green in the image. First, dihydroxyacetone phosphate (or glycerone phosphate) from glycolysis is used by the cytosolic enzyme glycerol-3-phosphate dehydrogenase [NAD(+)] to synthesize sn-glycerol 3-phosphate. Second, the mitochondrial outer membrane enzyme glycerol-3-phosphate acyltransferase esterifies an acyl-group to the sn-1 position of sn-glycerol 3-phosphate to form 1-acyl-sn-glycerol 3-phosphate (lysophosphatidic acid or LPA). The next three steps are localized to the endoplasmic reticulum membrane. The enzyme 1-acyl-sn-glycerol-3-phosphate acyltransferase converts LPA into phosphatidic acid (1,2-diacyl-sn-glycerol 3-phosphate) by esterifying an acyl-group to the sn-2 position of the glycerol backbone. Next, magnesium-dependent phosphatidate phosphatase catalyzes the conversion of phosphatidic acid into diacylglycerol. Last, the enzyme diacylglycerol O-acyltransferase synthesizes triacylglycerol from diacylglycerol and a fatty acyl-CoA.